Path2Models BMID000000141927: Reactions with no subsystem
Organism: Leuconostoc mesenteroides subsp. mesenteroides J18
15 reactions and 21 genes.

1. succinate:acceptor oxidoreductase (MNXR56677_i), EC 1.3.99.1
   AH2 + fumarate(2-) ⇌ succinate(2-) + an oxidized electron acceptor  (intracellular)
   Genes: MI1_00385

2. O3-acetyl-L-serine:thiosulfate 2-amino-2-carboxyethyltransferase (reducing, L-cysteine-forming) (MNXR15807_i), EC 2.5.1.47, 2.5.1.49, 4.2.99.8
   H(+) + thioredoxin + trioxidosulfanidosulfate(1-) + O-acetyl-L-serine zwitterion ⇌ thioredoxin disulfide + acetate + L-cysteine zwitterion + HSO(3)(-)  (intracellular)
   Genes: MI1_05625 or MI1_07815

3. R07462 (MNXR17316_i), EC 2.7.7.73
   C15814 ⇌ C15815  (intracellular)
   Genes: MI1_05105

4. R07465 (MNXR17319_i)
   2-iminoacetate + C15815 + L-tyrosine zwitterion ⇌ 4-methyl-5-(2-phosphonatooxyethyl)thiazole(2-)  (intracellular)
   Genes: MI1_05100

5. R07464 (MNXR17318_i)
   4-methyl-5-(2-phosphonatooxyethyl)thiazole(2-) ⇌ C15815 + 1-deoxy-D-xylulose 5-phosphate(2-) + L-tyrosine zwitterion  (intracellular)
   Genes: MI1_05100

6. Cystathionine L-homocysteine-lyase (deaminating) (MNXR14767_i), EC 4.4.1.8
   H2O + cystathionine ⇌ homocysteine zwitterion + NH4(+) + pyruvate  (intracellular)
   Genes: MI1_05630 or MI1_07845

7. 2-Acetolactate pyruvate-lyase (carboxylating) (MNXR56370_i), EC 2.2.1.6
   pyruvate + 2-Hydroxyethyl-ThPP ⇌ H(+) + 2-acetyllactate + Thiamine diphosphate  (intracellular)
   Genes: MI1_02320 or MI1_08555 or MI1_08560

8. pyruvate:NAD+ 2-oxidoreductase (CoA-acetylating) (MNXR4132_i), EC 1.2.1.-, 1.2.1.51, 1.2.4.1, 1.8.1.4, 2.3.1.12
   CoA + pyruvate + NAD(+) ⇌ NADH(2-) + CO(2) + acetyl-CoA(4-)  (intracellular)
   Genes: MI1_03375 or MI1_03380 or MI1_03385 or MI1_03390

9. Acetyl-CoA:carbon-dioxide ligase (ADP-forming) (MNXR48676_i), EC 6.4.1.2
   acetyl-CoA(4-) + Carboxybiotin-carboxyl-carrier protein ⇌ malonyl-CoA(5-) + Holo-[carboxylase]  (intracellular)
   Genes: MI1_01325 or MI1_01335 or MI1_01340 or MI1_01345

10. biotin-carboxyl-carrier-protein:carbon-dioxide ligase (ADP-forming) (MNXR48675_i), EC 6.3.4.14
   ATP + bicarbonate + Holo-[carboxylase] ⇌ Carboxybiotin-carboxyl-carrier protein + ADP + phosphate  (intracellular)
   Genes: MI1_01335 or MI1_01325 or MI1_01340 or MI1_01345

11. 2-Oxoglutarate dehydrogenase complex (MNXR595_i), EC 1.2.1.52, 1.2.4.2, 1.8.1.4, 2.3.1.61
   CoA + 2-oxoglutarate + NAD(+) ⇌ NADH(2-) + CO(2) + succinyl-CoA(5-)  (intracellular)
   Genes: MI1_03390

12. 2-oxoglutarate:[dihydrolipoyllysine-residue succinyltransferase]-lipoyllysine 2-oxidoreductase (decarboxylating, acceptor-succinylating) (MNXR48458_i), EC 1.2.4.2
   2 H(+) + 2-oxoglutarate + Enzyme N6-(lipoyl)lysine ⇌ CO(2) + [Dihydrolipoyllysine-residue succinyltransferase] S-succinyldihydrolipoyllysine  (intracellular)
   Genes: MI1_03390

13. RXN-13158.c (MNXR5662_i), EC 1.1.1.85
   NAD(+) + (2R,3S)-3-isopropylmalate(2-) ⇌ NADH(2-) + CO(2) + 4-methyl-2-oxopentanoate  (intracellular)
   Genes: MI1_08920

14. 3-isopropylmalate dehydratase (MNXR6217_i), EC 4.2.1.33
   (2S)-2-isopropylmalate(2-) ⇌ (2R,3S)-3-isopropylmalate(2-)  (intracellular)
   Genes: MI1_08915 or MI1_08910

15. BIOMASS_REACTION
   glycine + L-tyrosine zwitterion + L-aspartate(1-) + L-lysinium(1+) + L-threonine zwitterion + L-isoleucine zwitterion + L-leucine zwitterion + L-valine zwitterion + L-argininium(1+) + L-asparagine zwitterion + glutamate(1-) + L-glutamine zwitterion + L-proline + L-histidine zwitterion + L-alanine zwitterion + L-serine + L-cysteine zwitterion + L-methionine zwitterion + L-phenylalanine + L-tryptophan zwitterion + AMP + GMP(3-) + CMP + UMP(2-) + dAMP + dGMP(2-) + dCMP(2-) + dTMP + glycogen + ATP → ADP + phosphate + biomass  (biomass)